Anaplerotic Reactions in Bacteroides salyersiae WAL 10018 DSM 18765 JCM 12988
Subsystem of EMBL GEMs Bacteroides salyersiae WAL 10018 DSM 18765 JCM 12988, a genome-scale metabolic model of Bacteroides salyersiae WAL 10018 DSM 18765 JCM 12988. It holds 4 reactions and 5 genes.
The model file names no subsystems; reactions are grouped by the subsystem or pathway that their identifiers have in BiGG, VMH, KEGG or MetaCyc, so a group may be only a fragment of its pathway.

1. Malic enzyme (NADP) (ME2), EC 1.1.1.40
   L-Malate + NADP+ => CO2 + NADPH + Pyruvate  (cytosol)
   Genes: RB604_RS20415 [WP_005933229_1]

2. Inorganic diphosphatase (PPA), EC 3.6.1.1
   H2O + Diphosphate => H+ + 2 Phosphate  (cytosol)
   Genes: RB604_RS12870 [WP_005923338_1] or WP_005925003.1 or surE [WP_005925801_1]

3. Inorganic triphosphatase (PPA2), EC 3.6.1.25
   H2O + Inorganic triphosphate => H+ + Phosphate + Diphosphate  (cytosol)
   Genes: RB604_RS12870 [WP_005923338_1] or surE [WP_005925801_1]

4. Phosphoenolpyruvate carboxykinase (PPCK), EC 4.1.1.49
   ATP + Oxaloacetate => ADP + CO2 + Phosphoenolpyruvate  (cytosol)
   Genes: pckA [WP_005928562_1]